# Ascorbate and aldarate metabolism - Stenotrophomonas sp. 169
KEGG pathway steq00053
Organism: Stenotrophomonas sp. 169 (Prokaryotes > Bacteria > other Gammaproteobacteria > Stenotrophomonas)
Genes are placed on KEGG's reference pathway by orthology. The organism may not use every step.
Only part of this genome's gene assignments is listed here.
Class: Metabolism > Carbohydrate metabolism

[UDP-GlcA/GalA biosynthesis, UDP-Glc => UDP-GlcA => UDP-GalA (module M00999, complete in this genome)]
Step 1: UDP-glucose => UDP-glucuronate. UDP-glucose + H2O + 2 NAD+ <=> UDP-glucuronate + 2 NADH + 2 H+ (R00286, EC 1.1.1.22). Catalysed by UDPglucose 6-dehydrogenase: ICJ04_16930.
Step 2: UDP-glucuronate <=> UDP-D-galacturonate (R01385, EC 5.1.3.6). Catalysed by UDP-glucuronate 4-epimerase: ICJ04_17580.

[Further reactions]
- L-Galactose => L-Galactono-1,4-lactone. L-Galactose + NAD+ <=> L-Galactono-1,4-lactone + NADH + H+ (R07675, EC 1.1.1.122). Catalysed by D-threo-aldose 1-dehydrogenase: ICJ04_07775.
- L-Arabinono-1,4-lactone <=> L-Arabinonate. L-Arabinono-1,4-lactone + H2O <=> L-Arabinonate (R02526, EC 3.1.1.15). Catalysed by L-arabinonolactonase: ICJ04_05075.

[Modules complete in this genome]
- UDP-GlcA/GalA biosynthesis, UDP-Glc => UDP-GlcA => UDP-GalA (M00999)
